Lreu_LTH2584 (Lactobacillus_reuteri_MM41A_GEM): Metabolite Repair
Organism: Limosilactobacillus reuteri
8 reactions and 3 genes.
The model file names no subsystems; reactions are grouped by the subsystem or pathway that their identifiers have in BiGG, VMH, KEGG or MetaCyc, so a group may be only a fragment of its pathway.

1. NADH hydratase
   H2O + NADH => (R)-NADHX  (cytosol)
   Genes: s0001_missing or LR3_RS09060

2. NADHX epimerase
   Adenosine 5'-(3-{5-[(2S)-5-carbamoyl-2-hydroxy-3,4-dihydropyridin-1-yl]-5-deoxy-?-D-ribofuranosyl} dihydrogen diphosphate) <=> (R)-NADHX  (cytosol)
   Genes: LR3_RS07535

3. NADH hydratase
   H2O + NADH => Adenosine 5'-(3-{5-[(2S)-5-carbamoyl-2-hydroxy-3,4-dihydropyridin-1-yl]-5-deoxy-?-D-ribofuranosyl} dihydrogen diphosphate)  (cytosol)
   Genes: s0001_missing or LR3_RS09060

4. NADHX dehydratase
   ADP + Adenosine 5'-(3-{5-[(2S)-5-carbamoyl-2-hydroxy-3,4-dihydropyridin-1-yl]-5-deoxy-?-D-ribofuranosyl} dihydrogen diphosphate) => AMP + H+ + NADH + Phosphate  (cytosol)
   Genes: LR3_RS07535

5. NADPH hydratase
   H2O + NADPH => (R)-NADPHX  (cytosol)
   Genes: s0001_missing or LR3_RS09060

6. NADPHX epimerase
   (R)-NADPHX <=> (S)-NADPHX  (cytosol)
   Genes: LR3_RS07535

7. NADPHX dehydratase
   ADP + (S)-NADPHX => AMP + H+ + NADPH + Phosphate  (cytosol)
   Genes: LR3_RS07535

8. NADPH hydratase
   H2O + NADPH => (S)-NADPHX  (cytosol)
   Genes: LR3_RS09060 or s0001_missing